A KEGG organism pathway
Organism: Metamycoplasma hominis ATCC 27545 (Prokaryotes > Bacteria > Mycoplasmatota > Metamycoplasma)
The steps and any description are KEGG's general ones. This genome's genes are matched to them by orthology.

[Genes]
secY (MLBD4_01650): preprotein translocase subunit SecY [K03076]
secG (MLBD4_01065): preprotein translocase subunit SecG [K03075]
secDF (MLBD4_01050): bifunctional preprotein translocase subunit SecD/SecF [K12257]
yidC (MLBD4_00005): membrane protein insertase YidC [K03217]
secA (MLBD4_00495): preprotein translocase subunit SecA [K03070; EC 7.4.2.8]
ffh (MLBD4_01225): signal recognition particle protein [K03106; EC 3.6.5.4]
ftsY (MLBD4_02735): signal recognition particle receptor FtsY [K03110]
lspA (MLBD4_01775): lipoprotein signal peptidase [K03101; EC 3.4.23.36]

This pathway is Protein export - Metamycoplasma hominis ATCC 27545.
KEGG pathway mhom03060
Class: Genetic Information Processing > Folding, sorting and degradation
